One subsystem of Results_151012_glucose_0.25_iMM904_NADcorrected_1127_FTHFLm_YPD_g_m_n_c (tlawrence3/Tasmanian-Devil), a genome-scale metabolic model of Saccharomyces cerevisiae S288C: 3 reactions and 3 genes.
The model file names no subsystems; reactions are grouped by the subsystem or pathway that their identifiers have in BiGG, VMH, KEGG or MetaCyc, so a group may be only a fragment of its pathway.

- GTP ⇌ GDP in the mitochondrion. Adentylate kinase  GTP (EC 2.7.4.10, 2.7.4.4), encoded by ADK2 [YER170W].
- AMP → IMP in the cytosol. Adenosine monophosphate deaminase (EC 3.5.4.17, 3.5.4.6), encoded by AMD1 [YML035C].
- AMP → Adenosine 5 phosphosulfate in the cytosol. Sulfate adenylyltransferase (EC 2.7.7.4), encoded by MET3 [YJR010W].

Subsystem: Nucleotides